A KEGG organism pathway
Organism: Candidatus Vidania fulgoroideorum (Prokaryotes > Bacteria > Betaproteobacteria > Vidania)
Projected from a reference pathway through KEGG orthologs, so not all of it need apply to this organism.
Only part of this genome's gene assignments is listed here.

## Reactions
5,10-Methylenetetrahydrofolate <=> 5-Methyltetrahydrofolate. 5-Methyltetrahydrofolate + NAD+ <=> 5,10-Methylenetetrahydrofolate + NADH + H+ (R07168, EC 1.5.1.54). Catalysed by methylenetetrahydrofolate reductase (NADH): C9I84_064.
L-Aspartate <=> 4-Phospho-L-aspartate. ATP + L-Aspartate <=> ADP + 4-Phospho-L-aspartate (R00480, EC 2.7.2.4). Catalysed by aspartate kinase: C9I84_037.
4-Phospho-L-aspartate <=> L-Aspartate 4-semialdehyde. L-Aspartate 4-semialdehyde + Orthophosphate + NADP+ <=> 4-Phospho-L-aspartate + NADPH + H+ (R02291, EC 1.2.1.11). Catalysed by aspartate-semialdehyde dehydrogenase: C9I84_065.
Pyruvate <=> Acetyl-CoA. Pyruvate + CoA + NAD+ <=> Acetyl-CoA + CO2 + NADH + H+ (R00209, EC 1.2.1.104). Catalysed by dihydrolipoyl dehydrogenase: C9I84_023.
2-Oxoglutarate <=> Succinyl-CoA. 2-Oxoglutarate + CoA + NAD+ <=> Succinyl-CoA + CO2 + NADH + H+ (R08549, EC 1.2.1.105). Catalysed by 2-oxoglutarate dehydrogenase E1 component: C9I84_025; dihydrolipoyl dehydrogenase: C9I84_023; 2-oxoglutarate dehydrogenase E2 component (dihydrolipoamide succinyltransferase): C9I84_024.
L-Glutamate <=> L-Glutamyl-tRNA(Glu). tRNA(Glu) + L-Glutamate + ATP <=> L-Glutamyl-tRNA(Glu) + Diphosphate + AMP (R05578, EC 6.1.1.17). Catalysed by glutamyl-tRNA synthetase: C9I84_123.
D-Ribose 5-phosphate <=> 5-Phospho-alpha-D-ribose 1-diphosphate. ATP + D-Ribose 5-phosphate <=> AMP + 5-Phospho-alpha-D-ribose 1-diphosphate (R01049, EC 2.7.6.1). Catalysed by ribose-phosphate pyrophosphokinase: C9I84_028.
L-Aspartate 4-semialdehyde <=> (2S,4S)-4-Hydroxy-2,3,4,5-tetrahydrodipicolinate. L-Aspartate 4-semialdehyde + Pyruvate <=> (2S,4S)-4-Hydroxy-2,3,4,5-tetrahydrodipicolinate + H2O (R10147, EC 4.3.3.7). Catalysed by 4-hydroxy-tetrahydrodipicolinate synthase: C9I84_035.
L-Homoserine <=> O-Phospho-L-homoserine. ATP + L-Homoserine <=> ADP + O-Phospho-L-homoserine (R01771, EC 2.7.1.39). Catalysed by homoserine kinase type II: C9I84_054.
O-Phospho-L-homoserine <=> L-Threonine. O-Phospho-L-homoserine + H2O <=> L-Threonine + Orthophosphate (R01466, EC 4.2.3.1). Catalysed by threonine synthase: C9I84_116.
L-Homoserine <=> L-Aspartate 4-semialdehyde. L-Homoserine + NAD+ <=> L-Aspartate 4-semialdehyde + NADH + H+ (R01773, EC 1.1.1.3). Catalysed by homoserine dehydrogenase: C9I84_117.
L-Homoserine <=> L-Aspartate 4-semialdehyde. L-Homoserine + NADP+ <=> L-Aspartate 4-semialdehyde + NADPH + H+ (R01775, EC 1.1.1.3). Catalysed by homoserine dehydrogenase: C9I84_117.
N-Succinyl-LL-2,6-diaminoheptanedioate <=> LL-2,6-Diaminoheptanedioate. N-Succinyl-LL-2,6-diaminoheptanedioate + H2O <=> Succinate + LL-2,6-Diaminoheptanedioate (R02734, EC 3.5.1.18). Catalysed by succinyl-diaminopimelate desuccinylase: C9I84_115.
LL-2,6-Diaminoheptanedioate <=> meso-2,6-Diaminoheptanedioate (R02735, EC 5.1.1.7). Catalysed by diaminopimelate epimerase: C9I84_021.
meso-2,6-Diaminoheptanedioate <=> L-Lysine. meso-2,6-Diaminoheptanedioate <=> L-Lysine + CO2 (R00451, EC 4.1.1.20). Catalysed by diaminopimelate decarboxylase: C9I84_179.
2,3,4,5-Tetrahydrodipicolinate <=> (2S,4S)-4-Hydroxy-2,3,4,5-tetrahydrodipicolinate. 2,3,4,5-Tetrahydrodipicolinate + NAD+ + H2O <=> (2S,4S)-4-Hydroxy-2,3,4,5-tetrahydrodipicolinate + NADH + H+ (R04198, EC 1.17.1.8). Catalysed by 4-hydroxy-tetrahydrodipicolinate reductase: C9I84_139.
2,3,4,5-Tetrahydrodipicolinate <=> (2S,4S)-4-Hydroxy-2,3,4,5-tetrahydrodipicolinate. 2,3,4,5-Tetrahydrodipicolinate + NADP+ + H2O <=> (2S,4S)-4-Hydroxy-2,3,4,5-tetrahydrodipicolinate + NADPH + H+ (R04199, EC 1.17.1.8). Catalysed by 4-hydroxy-tetrahydrodipicolinate reductase: C9I84_139.
2,3,4,5-Tetrahydrodipicolinate <=> N-Succinyl-2-L-amino-6-oxoheptanedioate. Succinyl-CoA + 2,3,4,5-Tetrahydrodipicolinate + H2O <=> CoA + N-Succinyl-2-L-amino-6-oxoheptanedioate (R04365, EC 2.3.1.117). Catalysed by 2,3,4,5-tetrahydropyridine-2,6-dicarboxylate N-succinyltransferase: C9I84_114.
N-Succinyl-LL-2,6-diaminoheptanedioate <=> N-Succinyl-2-L-amino-6-oxoheptanedioate. N-Succinyl-LL-2,6-diaminoheptanedioate + 2-Oxoglutarate <=> N-Succinyl-2-L-amino-6-oxoheptanedioate + L-Glutamate (R04475, EC 2.6.1.17). Catalysed by N-succinyldiaminopimelate aminotransferase: C9I84_113.

Name of this pathway: Microbial metabolism in diverse environments - Candidatus Vidania fulgoroideorum
KEGG pathway vfg01120
Class: Pathway map
